One subsystem of Gut microbiome atlas model msp_0245, a genome-scale metabolic model of Megasphaera massiliensis (metagenomic species pangenome msp_0245): 20 reactions.
The model file names no subsystems; reactions are grouped by the subsystem or pathway that their identifiers have in BiGG, VMH, KEGG or MetaCyc, so a group may be only a fragment of its pathway.

1. NAD+ phosphohydrolase, EC 3.6.1.22, 3.6.1.9
   H2O + NAD → AMP + Nicotinamide ribonucleotide  (cytosol)

2. ATP:nicotinamide-nucleotide adenylyltransferase, EC 2.7.7.1, 2.7.7.18
   ATP + Nicotinamide ribonucleotide ⇌ NAD + PPi  (cytosol)

3. Nicotinamide-D-ribonucleotide amidohydrolase, EC 3.5.1.42
   H2O + Nicotinamide ribonucleotide → NH3 + Nicotinate ribonucleotide  (cytosol)

4. Nicotinate D-ribonucleotide:pyrophosphate phosphoribosyltransferase, EC 2.4.2.11
   PPi + Nicotinate ribonucleotide ⇌ H+ + PRPP + Niacin  (cytosol)

5. Nicotinate-nucleotide:pyrophosphate phosphoribosyltransferase, EC 2.4.2.19
   CO2 + PPi + Nicotinate ribonucleotide ⇌ 2 H+ + PRPP + Quinolinate  (cytosol)

6. Nicotinate D-ribonucleoside:orthophosphate ribosyltransferase, EC 2.4.2.1
   Phosphate + Nicotinate D-ribonucleoside ⇌ Niacin + Ribose 1-phosphate  (cytosol)

7. N-Ribosylnicotinamide:orthophosphate ribosyltransferase, EC 2.4.2.1
   Phosphate + N-Ribosylnicotinamide ⇌ Nicotinamide + Ribose 1-phosphate  (cytosol)

8. Nicotinamide amidohydrolase, EC 3.5.1.19
   H2O + Nicotinamide → NH3 + Niacin  (cytosol)

9. ATP:nicotinamide-nucleotide adenylyltransferase, EC 2.7.7.1, 2.7.7.18
   ATP + Nicotinate ribonucleotide ⇌ PPi + Deamido-NAD  (cytosol)

10. Deamino-NAD+:ammonia ligase (AMP-forming), EC 6.3.1.5
   ATP + NH3 + Deamido-NAD → NAD + PPi + AMP  (cytosol)

11. Deamido-NAD+:L-glutamine amido-ligase (AMP-forming), EC 6.3.5.1
   H2O + ATP + L-Glutamine + Deamido-NAD → NAD + PPi + AMP + L-Glutamate  (cytosol)

12. Deamino-NAD+ nucleotidohydrolase, EC 3.6.1.9, 3.6.1.22
   H2O + Deamido-NAD → AMP + Nicotinate ribonucleotide  (cytosol)

13. Nicotinate D-ribonucleotide phosphohydrolase, EC 3.1.3.5
   H2O + Nicotinate ribonucleotide → Phosphate + H+ + Nicotinate D-ribonucleoside  (cytosol)

14. Nicotinamide ribonucleotide phosphohydrolase, EC 3.1.3.5
   H2O + Nicotinamide ribonucleotide → Phosphate + H+ + N-Ribosylnicotinamide  (cytosol)

15. ATP:NAD+ 2'-phosphotransferase, EC 2.7.1.23
   ATP + NAD → NADP + ADP  (cytosol)

16. L-aspartate oxidase, EC 1.4.3.16
   O2 + L-Aspartate → H2O2 + H+ + Iminoaspartate  (cytosol)

17. quinolinate synthase, EC 2.5.1.72
   Glycerone-phosphate + Iminoaspartate → 2 H2O + Phosphate + H+ + Quinolinate  (cytosol)

18. nicotinate:NADP+ 6-oxidoreductase (hydroxylating), EC 1.17.1.5
   NADPH + H+ + 6-Hydroxynicotinate → H2O + NADP + Niacin  (cytosol)

19. 2,3-Dimethylmalate hydro-lyase, EC 4.2.1.85
   2,3-Dimethylmalate ⇌ H2O + Dimethylmaleic acid  (cytosol)

20. Methylitaconate delta2-delta3-isomerase, EC 5.3.3.6
   Methylitaconate ⇌ Dimethylmaleic acid  (cytosol)

Subsystem: Nicotinate and nicotinamide metabolism